Reactions with no subsystem in an organism or community that the file does not name (part 109 of 174)
Subsystem of irreversible_cochliobolus_maize_leaf_community (niazchebuet/mazie_CH), a genome-scale metabolic model of an organism or community that the file does not name. It holds 3767 reactions and 3447 genes.

2683. (rev) (MR00595[d]_REV)
   Etf-Reduced + Acrylyl-CoA + NADH -> Electron-Transferring Flavoprotein + Propanoyl-CoA + NAD  (d)
   Genes: GRMZM2G110483 or GRMZM2G001415 or GRMZM2G110483 or GRMZM2G020548 or GRMZM2G110483 or GRMZM5G864319 or GRMZM2G110483 or GRMZM2G052389 or GRMZM2G110483 or GRMZM2G052630 or GRMZM2G110483 or GRMZM2G381051 or GRMZM2G110483 or GRMZM2G002959 or GRMZM2G110483 or mlg3 or GRMZM2G110483 or GRMZM2G099666 or GRMZM2G110483 or GRMZM2G419782 or GRMZM2G110483 or GRMZM5G862219 or GRMZM2G110483 or GRMZM2G014136 or GRMZM2G110483 or GRMZM5G820287 or GRMZM2G110483 or GRMZM2G001297 or GRMZM2G110483 or GRMZM2G445791 or GRMZM2G001415 or GRMZM2G020548 or GRMZM2G001415 or GRMZM5G864319 or GRMZM2G001415 or GRMZM2G052389 or GRMZM2G001415 or GRMZM2G052630 or GRMZM2G001415 or GRMZM2G381051 or GRMZM2G001415 or GRMZM2G002959 or GRMZM2G001415 or mlg3 or GRMZM2G001415 or GRMZM2G099666 or GRMZM2G001415 or GRMZM2G419782 or GRMZM2G001415 or GRMZM5G862219 or GRMZM2G001415 or GRMZM2G014136 or GRMZM2G001415 or GRMZM5G820287 or GRMZM2G001415 or GRMZM2G001297 or GRMZM2G001415 or GRMZM2G445791 or GRMZM2G020548 or GRMZM5G864319 or GRMZM2G020548 or GRMZM2G052389 or GRMZM2G020548 or GRMZM2G052630 or GRMZM2G020548 or GRMZM2G381051 or GRMZM2G020548 or GRMZM2G002959 or GRMZM2G020548 or mlg3 or GRMZM2G020548 or GRMZM2G099666 or GRMZM2G020548 or GRMZM2G419782 or GRMZM2G020548 or GRMZM5G862219 or GRMZM2G020548 or GRMZM2G014136 or GRMZM2G020548 or GRMZM5G820287 or GRMZM2G020548 or GRMZM2G001297 or GRMZM2G020548 or GRMZM2G445791 or GRMZM5G864319 or GRMZM2G052389 or GRMZM5G864319 or GRMZM2G052630 or GRMZM5G864319 or GRMZM2G381051 or GRMZM5G864319 or GRMZM2G002959 or GRMZM5G864319 or mlg3 or GRMZM5G864319 or GRMZM2G099666 or GRMZM5G864319 or GRMZM2G419782 or GRMZM5G864319 or GRMZM5G862219 or GRMZM5G864319 or GRMZM2G014136 or GRMZM5G864319 or GRMZM5G820287 or GRMZM5G864319 or GRMZM2G001297 or GRMZM5G864319 or GRMZM2G445791 or GRMZM2G052389 or GRMZM2G052630 or GRMZM2G052389 or GRMZM2G381051 or GRMZM2G052389 or GRMZM2G002959 or GRMZM2G052389 or mlg3 or GRMZM2G052389 or GRMZM2G099666 or GRMZM2G052389 or GRMZM2G419782 or GRMZM2G052389 or GRMZM5G862219 or GRMZM2G052389 or GRMZM2G014136 or GRMZM2G052389 or GRMZM5G820287 or GRMZM2G052389 or GRMZM2G001297 or GRMZM2G052389 or GRMZM2G445791 or GRMZM2G052630 or GRMZM2G381051 or GRMZM2G052630 or GRMZM2G002959 or GRMZM2G052630 or mlg3 or GRMZM2G052630 or GRMZM2G099666 or GRMZM2G052630 or GRMZM2G419782 or GRMZM2G052630 or GRMZM5G862219 or GRMZM2G052630 or GRMZM2G014136 or GRMZM2G052630 or GRMZM5G820287 or GRMZM2G052630 or GRMZM2G001297 or GRMZM2G052630 or GRMZM2G445791 or GRMZM2G381051 or GRMZM2G002959 or GRMZM2G381051 or mlg3 or GRMZM2G381051 or GRMZM2G099666 or GRMZM2G381051 or GRMZM2G419782 or GRMZM2G381051 or GRMZM5G862219 or GRMZM2G381051 or GRMZM2G014136 or GRMZM2G381051 or GRMZM5G820287 or GRMZM2G381051 or GRMZM2G001297 or GRMZM2G381051 or GRMZM2G445791 or GRMZM2G002959 or mlg3 or GRMZM2G002959 or GRMZM2G099666 or GRMZM2G002959 or GRMZM2G419782 or GRMZM2G002959 or GRMZM5G862219 or GRMZM2G002959 or GRMZM2G014136 or GRMZM2G002959 or GRMZM5G820287 or GRMZM2G002959 or GRMZM2G001297 or GRMZM2G002959 or GRMZM2G445791 or mlg3 or GRMZM2G099666 or mlg3 or GRMZM2G419782 or mlg3 or GRMZM5G862219 or mlg3 or GRMZM2G014136 or mlg3 or GRMZM5G820287 or mlg3 or GRMZM2G001297 or mlg3 or GRMZM2G445791 or GRMZM2G099666 or GRMZM2G419782 or GRMZM2G099666 or GRMZM5G862219 or GRMZM2G099666 or GRMZM2G014136 or GRMZM2G099666 or GRMZM5G820287 or GRMZM2G099666 or GRMZM2G001297 or GRMZM2G099666 or GRMZM2G445791 or GRMZM2G419782 or GRMZM5G862219 or GRMZM2G419782 or GRMZM2G014136 or GRMZM2G419782 or GRMZM5G820287 or GRMZM2G419782 or GRMZM2G001297 or GRMZM2G419782 or GRMZM2G445791 or GRMZM5G862219 or GRMZM2G014136 or GRMZM5G862219 or GRMZM5G820287 or GRMZM5G862219 or GRMZM2G001297 or GRMZM5G862219 or GRMZM2G445791 or GRMZM2G014136 or GRMZM5G820287 or GRMZM2G014136 or GRMZM2G001297 or GRMZM2G014136 or GRMZM2G445791 or GRMZM5G820287 or GRMZM2G001297 or GRMZM5G820287 or GRMZM2G445791 or GRMZM2G001297 or GRMZM2G445791

2684. (fwd) (MR00595[d]_FWD)
   Electron-Transferring Flavoprotein + Propanoyl-CoA + NAD -> Etf-Reduced + Acrylyl-CoA + NADH  (d)
   Genes: GRMZM2G110483 or GRMZM2G001415 or GRMZM2G110483 or GRMZM2G020548 or GRMZM2G110483 or GRMZM5G864319 or GRMZM2G110483 or GRMZM2G052389 or GRMZM2G110483 or GRMZM2G052630 or GRMZM2G110483 or GRMZM2G381051 or GRMZM2G110483 or GRMZM2G002959 or GRMZM2G110483 or mlg3 or GRMZM2G110483 or GRMZM2G099666 or GRMZM2G110483 or GRMZM2G419782 or GRMZM2G110483 or GRMZM5G862219 or GRMZM2G110483 or GRMZM2G014136 or GRMZM2G110483 or GRMZM5G820287 or GRMZM2G110483 or GRMZM2G001297 or GRMZM2G110483 or GRMZM2G445791 or GRMZM2G001415 or GRMZM2G020548 or GRMZM2G001415 or GRMZM5G864319 or GRMZM2G001415 or GRMZM2G052389 or GRMZM2G001415 or GRMZM2G052630 or GRMZM2G001415 or GRMZM2G381051 or GRMZM2G001415 or GRMZM2G002959 or GRMZM2G001415 or mlg3 or GRMZM2G001415 or GRMZM2G099666 or GRMZM2G001415 or GRMZM2G419782 or GRMZM2G001415 or GRMZM5G862219 or GRMZM2G001415 or GRMZM2G014136 or GRMZM2G001415 or GRMZM5G820287 or GRMZM2G001415 or GRMZM2G001297 or GRMZM2G001415 or GRMZM2G445791 or GRMZM2G020548 or GRMZM5G864319 or GRMZM2G020548 or GRMZM2G052389 or GRMZM2G020548 or GRMZM2G052630 or GRMZM2G020548 or GRMZM2G381051 or GRMZM2G020548 or GRMZM2G002959 or GRMZM2G020548 or mlg3 or GRMZM2G020548 or GRMZM2G099666 or GRMZM2G020548 or GRMZM2G419782 or GRMZM2G020548 or GRMZM5G862219 or GRMZM2G020548 or GRMZM2G014136 or GRMZM2G020548 or GRMZM5G820287 or GRMZM2G020548 or GRMZM2G001297 or GRMZM2G020548 or GRMZM2G445791 or GRMZM5G864319 or GRMZM2G052389 or GRMZM5G864319 or GRMZM2G052630 or GRMZM5G864319 or GRMZM2G381051 or GRMZM5G864319 or GRMZM2G002959 or GRMZM5G864319 or mlg3 or GRMZM5G864319 or GRMZM2G099666 or GRMZM5G864319 or GRMZM2G419782 or GRMZM5G864319 or GRMZM5G862219 or GRMZM5G864319 or GRMZM2G014136 or GRMZM5G864319 or GRMZM5G820287 or GRMZM5G864319 or GRMZM2G001297 or GRMZM5G864319 or GRMZM2G445791 or GRMZM2G052389 or GRMZM2G052630 or GRMZM2G052389 or GRMZM2G381051 or GRMZM2G052389 or GRMZM2G002959 or GRMZM2G052389 or mlg3 or GRMZM2G052389 or GRMZM2G099666 or GRMZM2G052389 or GRMZM2G419782 or GRMZM2G052389 or GRMZM5G862219 or GRMZM2G052389 or GRMZM2G014136 or GRMZM2G052389 or GRMZM5G820287 or GRMZM2G052389 or GRMZM2G001297 or GRMZM2G052389 or GRMZM2G445791 or GRMZM2G052630 or GRMZM2G381051 or GRMZM2G052630 or GRMZM2G002959 or GRMZM2G052630 or mlg3 or GRMZM2G052630 or GRMZM2G099666 or GRMZM2G052630 or GRMZM2G419782 or GRMZM2G052630 or GRMZM5G862219 or GRMZM2G052630 or GRMZM2G014136 or GRMZM2G052630 or GRMZM5G820287 or GRMZM2G052630 or GRMZM2G001297 or GRMZM2G052630 or GRMZM2G445791 or GRMZM2G381051 or GRMZM2G002959 or GRMZM2G381051 or mlg3 or GRMZM2G381051 or GRMZM2G099666 or GRMZM2G381051 or GRMZM2G419782 or GRMZM2G381051 or GRMZM5G862219 or GRMZM2G381051 or GRMZM2G014136 or GRMZM2G381051 or GRMZM5G820287 or GRMZM2G381051 or GRMZM2G001297 or GRMZM2G381051 or GRMZM2G445791 or GRMZM2G002959 or mlg3 or GRMZM2G002959 or GRMZM2G099666 or GRMZM2G002959 or GRMZM2G419782 or GRMZM2G002959 or GRMZM5G862219 or GRMZM2G002959 or GRMZM2G014136 or GRMZM2G002959 or GRMZM5G820287 or GRMZM2G002959 or GRMZM2G001297 or GRMZM2G002959 or GRMZM2G445791 or mlg3 or GRMZM2G099666 or mlg3 or GRMZM2G419782 or mlg3 or GRMZM5G862219 or mlg3 or GRMZM2G014136 or mlg3 or GRMZM5G820287 or mlg3 or GRMZM2G001297 or mlg3 or GRMZM2G445791 or GRMZM2G099666 or GRMZM2G419782 or GRMZM2G099666 or GRMZM5G862219 or GRMZM2G099666 or GRMZM2G014136 or GRMZM2G099666 or GRMZM5G820287 or GRMZM2G099666 or GRMZM2G001297 or GRMZM2G099666 or GRMZM2G445791 or GRMZM2G419782 or GRMZM5G862219 or GRMZM2G419782 or GRMZM2G014136 or GRMZM2G419782 or GRMZM5G820287 or GRMZM2G419782 or GRMZM2G001297 or GRMZM2G419782 or GRMZM2G445791 or GRMZM5G862219 or GRMZM2G014136 or GRMZM5G862219 or GRMZM5G820287 or GRMZM5G862219 or GRMZM2G001297 or GRMZM5G862219 or GRMZM2G445791 or GRMZM2G014136 or GRMZM5G820287 or GRMZM2G014136 or GRMZM2G001297 or GRMZM2G014136 or GRMZM2G445791 or GRMZM5G820287 or GRMZM2G001297 or GRMZM5G820287 or GRMZM2G445791 or GRMZM2G001297 or GRMZM2G445791

2685. MR01295[q]
   7,8-dihydromonapterin -> 2-Amino-4-Hydroxy-6-Hydroxymethyl-7,8-Dihydropteridine + Glycolaldehyde  (q)

2686. UTP D-fructose-6-phosphate 1-phosphotransferase (R00769[p])
   UDP + D-Fructose 1,6-Bisphosphate -> UTP + D-Fructose 6-Phosphate  (compartment p)
   Genes: GRMZM2G127717

2687. ITP D-fructose-6-phosphate 1-phosphotransferase (fwd) (R00770[p]_FWD)
   ITP + D-Fructose 6-Phosphate -> IDP + D-Fructose 1,6-Bisphosphate  (compartment p)
   Genes: GRMZM2G127717

2688. ITP D-fructose-6-phosphate 1-phosphotransferase (rev) (R00770[p]_REV)
   IDP + D-Fructose 1,6-Bisphosphate -> ITP + D-Fructose 6-Phosphate  (compartment p)
   Genes: GRMZM2G127717

2689. ITP D-fructose 6-phosphotransferase (fwd) (R00876[p]_FWD)
   ITP + D-Fructose -> IDP + D-Fructose 6-Phosphate  (compartment p)
   Genes: GRMZM2G432801

2690. ITP D-fructose 6-phosphotransferase (rev) (R00876[p]_REV)
   IDP + D-Fructose 6-Phosphate -> ITP + D-Fructose  (compartment p)
   Genes: GRMZM2G432801

2691. ADP-glucose D-fructose 2-alpha-D-glucosyltransferase (rev) (R08676[p]_REV)
   ADP-D-Glucose + D-Fructose -> ADP + Sucrose  (compartment p)
   Genes: GRMZM2G060659 or GRMZM2G045171

2692. ADP-glucose D-fructose 2-alpha-D-glucosyltransferase (fwd) (R08676[p]_FWD)
   ADP + Sucrose -> ADP-D-Glucose + D-Fructose  (compartment p)
   Genes: GRMZM2G060659 or GRMZM2G045171

2693. sn-glycerol 3-phosphate quinone oxidoreductase (R00849[c])
   Quinone + Glycerol-3P -> Hydroquinone + Dihydroxy-Acetone-Phosphate  (cytosol)

2694. Glycerone phosphate phosphohydrolase (fwd) (R01010[c]_FWD)
   H2O + Dihydroxy-Acetone-Phosphate -> Dihydroxyacetone + Orthophosphate  (cytosol)
   Genes: GRMZM2G152447

2695. Glycerone phosphate phosphohydrolase (rev) (R01010[c]_REV)
   Dihydroxyacetone + Orthophosphate -> H2O + Dihydroxy-Acetone-Phosphate  (cytosol)
   Genes: GRMZM2G152447

2696. D-ribose aldose-ketose-isomerase (R01081[c])
   D-Ribose -> D-Ribulose  (cytosol)

2697. D-ribose aldose-ketose-isomerase (R01081[d])
   D-Ribose -> D-Ribulose  (d)

2698. butanoyl-CoA electron-transfer flavoprotein 2,3-oxidoreductase (R01178[m])
   Etf-Reduced + Crotonoyl-CoA -> Electron-Transferring Flavoprotein + Butanoyl-CoA  (mitochondrion)
   Genes: GRMZM2G052630

2699. (fwd) (MR00353[m]_FWD)
   Electron-Transferring Flavoprotein + Saturated-Fatty-Acyl-CoA -> Etf-Reduced + 2,3-Dehydroacyl-CoA  (mitochondrion)
   Genes: GRMZM2G110483 or GRMZM2G001415 or GRMZM2G110483 or GRMZM2G020548 or GRMZM2G110483 or GRMZM5G864319 or GRMZM2G110483 or GRMZM2G052389 or GRMZM2G110483 or GRMZM2G052630 or GRMZM2G110483 or GRMZM2G381051 or GRMZM2G110483 or GRMZM2G002959 or GRMZM2G110483 or mlg3 or GRMZM2G110483 or GRMZM2G099666 or GRMZM2G110483 or GRMZM2G419782 or GRMZM2G110483 or GRMZM5G862219 or GRMZM2G110483 or GRMZM2G014136 or GRMZM2G110483 or GRMZM5G820287 or GRMZM2G110483 or GRMZM2G001297 or GRMZM2G110483 or GRMZM2G445791 or GRMZM2G001415 or GRMZM2G020548 or GRMZM2G001415 or GRMZM5G864319 or GRMZM2G001415 or GRMZM2G052389 or GRMZM2G001415 or GRMZM2G052630 or GRMZM2G001415 or GRMZM2G381051 or GRMZM2G001415 or GRMZM2G002959 or GRMZM2G001415 or mlg3 or GRMZM2G001415 or GRMZM2G099666 or GRMZM2G001415 or GRMZM2G419782 or GRMZM2G001415 or GRMZM5G862219 or GRMZM2G001415 or GRMZM2G014136 or GRMZM2G001415 or GRMZM5G820287 or GRMZM2G001415 or GRMZM2G001297 or GRMZM2G001415 or GRMZM2G445791 or GRMZM2G020548 or GRMZM5G864319 or GRMZM2G020548 or GRMZM2G052389 or GRMZM2G020548 or GRMZM2G052630 or GRMZM2G020548 or GRMZM2G381051 or GRMZM2G020548 or GRMZM2G002959 or GRMZM2G020548 or mlg3 or GRMZM2G020548 or GRMZM2G099666 or GRMZM2G020548 or GRMZM2G419782 or GRMZM2G020548 or GRMZM5G862219 or GRMZM2G020548 or GRMZM2G014136 or GRMZM2G020548 or GRMZM5G820287 or GRMZM2G020548 or GRMZM2G001297 or GRMZM2G020548 or GRMZM2G445791 or GRMZM5G864319 or GRMZM2G052389 or GRMZM5G864319 or GRMZM2G052630 or GRMZM5G864319 or GRMZM2G381051 or GRMZM5G864319 or GRMZM2G002959 or GRMZM5G864319 or mlg3 or GRMZM5G864319 or GRMZM2G099666 or GRMZM5G864319 or GRMZM2G419782 or GRMZM5G864319 or GRMZM5G862219 or GRMZM5G864319 or GRMZM2G014136 or GRMZM5G864319 or GRMZM5G820287 or GRMZM5G864319 or GRMZM2G001297 or GRMZM5G864319 or GRMZM2G445791 or GRMZM2G052389 or GRMZM2G052630 or GRMZM2G052389 or GRMZM2G381051 or GRMZM2G052389 or GRMZM2G002959 or GRMZM2G052389 or mlg3 or GRMZM2G052389 or GRMZM2G099666 or GRMZM2G052389 or GRMZM2G419782 or GRMZM2G052389 or GRMZM5G862219 or GRMZM2G052389 or GRMZM2G014136 or GRMZM2G052389 or GRMZM5G820287 or GRMZM2G052389 or GRMZM2G001297 or GRMZM2G052389 or GRMZM2G445791 or GRMZM2G052630 or GRMZM2G381051 or GRMZM2G052630 or GRMZM2G002959 or GRMZM2G052630 or mlg3 or GRMZM2G052630 or GRMZM2G099666 or GRMZM2G052630 or GRMZM2G419782 or GRMZM2G052630 or GRMZM5G862219 or GRMZM2G052630 or GRMZM2G014136 or GRMZM2G052630 or GRMZM5G820287 or GRMZM2G052630 or GRMZM2G001297 or GRMZM2G052630 or GRMZM2G445791 or GRMZM2G381051 or GRMZM2G002959 or GRMZM2G381051 or mlg3 or GRMZM2G381051 or GRMZM2G099666 or GRMZM2G381051 or GRMZM2G419782 or GRMZM2G381051 or GRMZM5G862219 or GRMZM2G381051 or GRMZM2G014136 or GRMZM2G381051 or GRMZM5G820287 or GRMZM2G381051 or GRMZM2G001297 or GRMZM2G381051 or GRMZM2G445791 or GRMZM2G002959 or mlg3 or GRMZM2G002959 or GRMZM2G099666 or GRMZM2G002959 or GRMZM2G419782 or GRMZM2G002959 or GRMZM5G862219 or GRMZM2G002959 or GRMZM2G014136 or GRMZM2G002959 or GRMZM5G820287 or GRMZM2G002959 or GRMZM2G001297 or GRMZM2G002959 or GRMZM2G445791 or mlg3 or GRMZM2G099666 or mlg3 or GRMZM2G419782 or mlg3 or GRMZM5G862219 or mlg3 or GRMZM2G014136 or mlg3 or GRMZM5G820287 or mlg3 or GRMZM2G001297 or mlg3 or GRMZM2G445791 or GRMZM2G099666 or GRMZM2G419782 or GRMZM2G099666 or GRMZM5G862219 or GRMZM2G099666 or GRMZM2G014136 or GRMZM2G099666 or GRMZM5G820287 or GRMZM2G099666 or GRMZM2G001297 or GRMZM2G099666 or GRMZM2G445791 or GRMZM2G419782 or GRMZM5G862219 or GRMZM2G419782 or GRMZM2G014136 or GRMZM2G419782 or GRMZM5G820287 or GRMZM2G419782 or GRMZM2G001297 or GRMZM2G419782 or GRMZM2G445791 or GRMZM5G862219 or GRMZM2G014136 or GRMZM5G862219 or GRMZM5G820287 or GRMZM5G862219 or GRMZM2G001297 or GRMZM5G862219 or GRMZM2G445791 or GRMZM2G014136 or GRMZM5G820287 or GRMZM2G014136 or GRMZM2G001297 or GRMZM2G014136 or GRMZM2G445791 or GRMZM5G820287 or GRMZM2G001297 or GRMZM5G820287 or GRMZM2G445791 or GRMZM2G001297 or GRMZM2G445791

2700. (rev) (MR00353[m]_REV)
   Etf-Reduced + 2,3-Dehydroacyl-CoA -> Electron-Transferring Flavoprotein + Saturated-Fatty-Acyl-CoA  (mitochondrion)
   Genes: GRMZM2G110483 or GRMZM2G001415 or GRMZM2G110483 or GRMZM2G020548 or GRMZM2G110483 or GRMZM5G864319 or GRMZM2G110483 or GRMZM2G052389 or GRMZM2G110483 or GRMZM2G052630 or GRMZM2G110483 or GRMZM2G381051 or GRMZM2G110483 or GRMZM2G002959 or GRMZM2G110483 or mlg3 or GRMZM2G110483 or GRMZM2G099666 or GRMZM2G110483 or GRMZM2G419782 or GRMZM2G110483 or GRMZM5G862219 or GRMZM2G110483 or GRMZM2G014136 or GRMZM2G110483 or GRMZM5G820287 or GRMZM2G110483 or GRMZM2G001297 or GRMZM2G110483 or GRMZM2G445791 or GRMZM2G001415 or GRMZM2G020548 or GRMZM2G001415 or GRMZM5G864319 or GRMZM2G001415 or GRMZM2G052389 or GRMZM2G001415 or GRMZM2G052630 or GRMZM2G001415 or GRMZM2G381051 or GRMZM2G001415 or GRMZM2G002959 or GRMZM2G001415 or mlg3 or GRMZM2G001415 or GRMZM2G099666 or GRMZM2G001415 or GRMZM2G419782 or GRMZM2G001415 or GRMZM5G862219 or GRMZM2G001415 or GRMZM2G014136 or GRMZM2G001415 or GRMZM5G820287 or GRMZM2G001415 or GRMZM2G001297 or GRMZM2G001415 or GRMZM2G445791 or GRMZM2G020548 or GRMZM5G864319 or GRMZM2G020548 or GRMZM2G052389 or GRMZM2G020548 or GRMZM2G052630 or GRMZM2G020548 or GRMZM2G381051 or GRMZM2G020548 or GRMZM2G002959 or GRMZM2G020548 or mlg3 or GRMZM2G020548 or GRMZM2G099666 or GRMZM2G020548 or GRMZM2G419782 or GRMZM2G020548 or GRMZM5G862219 or GRMZM2G020548 or GRMZM2G014136 or GRMZM2G020548 or GRMZM5G820287 or GRMZM2G020548 or GRMZM2G001297 or GRMZM2G020548 or GRMZM2G445791 or GRMZM5G864319 or GRMZM2G052389 or GRMZM5G864319 or GRMZM2G052630 or GRMZM5G864319 or GRMZM2G381051 or GRMZM5G864319 or GRMZM2G002959 or GRMZM5G864319 or mlg3 or GRMZM5G864319 or GRMZM2G099666 or GRMZM5G864319 or GRMZM2G419782 or GRMZM5G864319 or GRMZM5G862219 or GRMZM5G864319 or GRMZM2G014136 or GRMZM5G864319 or GRMZM5G820287 or GRMZM5G864319 or GRMZM2G001297 or GRMZM5G864319 or GRMZM2G445791 or GRMZM2G052389 or GRMZM2G052630 or GRMZM2G052389 or GRMZM2G381051 or GRMZM2G052389 or GRMZM2G002959 or GRMZM2G052389 or mlg3 or GRMZM2G052389 or GRMZM2G099666 or GRMZM2G052389 or GRMZM2G419782 or GRMZM2G052389 or GRMZM5G862219 or GRMZM2G052389 or GRMZM2G014136 or GRMZM2G052389 or GRMZM5G820287 or GRMZM2G052389 or GRMZM2G001297 or GRMZM2G052389 or GRMZM2G445791 or GRMZM2G052630 or GRMZM2G381051 or GRMZM2G052630 or GRMZM2G002959 or GRMZM2G052630 or mlg3 or GRMZM2G052630 or GRMZM2G099666 or GRMZM2G052630 or GRMZM2G419782 or GRMZM2G052630 or GRMZM5G862219 or GRMZM2G052630 or GRMZM2G014136 or GRMZM2G052630 or GRMZM5G820287 or GRMZM2G052630 or GRMZM2G001297 or GRMZM2G052630 or GRMZM2G445791 or GRMZM2G381051 or GRMZM2G002959 or GRMZM2G381051 or mlg3 or GRMZM2G381051 or GRMZM2G099666 or GRMZM2G381051 or GRMZM2G419782 or GRMZM2G381051 or GRMZM5G862219 or GRMZM2G381051 or GRMZM2G014136 or GRMZM2G381051 or GRMZM5G820287 or GRMZM2G381051 or GRMZM2G001297 or GRMZM2G381051 or GRMZM2G445791 or GRMZM2G002959 or mlg3 or GRMZM2G002959 or GRMZM2G099666 or GRMZM2G002959 or GRMZM2G419782 or GRMZM2G002959 or GRMZM5G862219 or GRMZM2G002959 or GRMZM2G014136 or GRMZM2G002959 or GRMZM5G820287 or GRMZM2G002959 or GRMZM2G001297 or GRMZM2G002959 or GRMZM2G445791 or mlg3 or GRMZM2G099666 or mlg3 or GRMZM2G419782 or mlg3 or GRMZM5G862219 or mlg3 or GRMZM2G014136 or mlg3 or GRMZM5G820287 or mlg3 or GRMZM2G001297 or mlg3 or GRMZM2G445791 or GRMZM2G099666 or GRMZM2G419782 or GRMZM2G099666 or GRMZM5G862219 or GRMZM2G099666 or GRMZM2G014136 or GRMZM2G099666 or GRMZM5G820287 or GRMZM2G099666 or GRMZM2G001297 or GRMZM2G099666 or GRMZM2G445791 or GRMZM2G419782 or GRMZM5G862219 or GRMZM2G419782 or GRMZM2G014136 or GRMZM2G419782 or GRMZM5G820287 or GRMZM2G419782 or GRMZM2G001297 or GRMZM2G419782 or GRMZM2G445791 or GRMZM5G862219 or GRMZM2G014136 or GRMZM5G862219 or GRMZM5G820287 or GRMZM5G862219 or GRMZM2G001297 or GRMZM5G862219 or GRMZM2G445791 or GRMZM2G014136 or GRMZM5G820287 or GRMZM2G014136 or GRMZM2G001297 or GRMZM2G014136 or GRMZM2G445791 or GRMZM5G820287 or GRMZM2G001297 or GRMZM5G820287 or GRMZM2G445791 or GRMZM2G001297 or GRMZM2G445791

2701. (fwd) (MR00595[m]_FWD)
   Propanoyl-CoA + NAD + Electron-Transferring Flavoprotein -> Acrylyl-CoA + NADH + Etf-Reduced  (mitochondrion)
   Genes: GRMZM2G110483 or GRMZM2G001415 or GRMZM2G110483 or GRMZM2G020548 or GRMZM2G110483 or GRMZM5G864319 or GRMZM2G110483 or GRMZM2G052389 or GRMZM2G110483 or GRMZM2G052630 or GRMZM2G110483 or GRMZM2G381051 or GRMZM2G110483 or GRMZM2G002959 or GRMZM2G110483 or mlg3 or GRMZM2G110483 or GRMZM2G099666 or GRMZM2G110483 or GRMZM2G419782 or GRMZM2G110483 or GRMZM5G862219 or GRMZM2G110483 or GRMZM2G014136 or GRMZM2G110483 or GRMZM5G820287 or GRMZM2G110483 or GRMZM2G001297 or GRMZM2G110483 or GRMZM2G445791 or GRMZM2G001415 or GRMZM2G020548 or GRMZM2G001415 or GRMZM5G864319 or GRMZM2G001415 or GRMZM2G052389 or GRMZM2G001415 or GRMZM2G052630 or GRMZM2G001415 or GRMZM2G381051 or GRMZM2G001415 or GRMZM2G002959 or GRMZM2G001415 or mlg3 or GRMZM2G001415 or GRMZM2G099666 or GRMZM2G001415 or GRMZM2G419782 or GRMZM2G001415 or GRMZM5G862219 or GRMZM2G001415 or GRMZM2G014136 or GRMZM2G001415 or GRMZM5G820287 or GRMZM2G001415 or GRMZM2G001297 or GRMZM2G001415 or GRMZM2G445791 or GRMZM2G020548 or GRMZM5G864319 or GRMZM2G020548 or GRMZM2G052389 or GRMZM2G020548 or GRMZM2G052630 or GRMZM2G020548 or GRMZM2G381051 or GRMZM2G020548 or GRMZM2G002959 or GRMZM2G020548 or mlg3 or GRMZM2G020548 or GRMZM2G099666 or GRMZM2G020548 or GRMZM2G419782 or GRMZM2G020548 or GRMZM5G862219 or GRMZM2G020548 or GRMZM2G014136 or GRMZM2G020548 or GRMZM5G820287 or GRMZM2G020548 or GRMZM2G001297 or GRMZM2G020548 or GRMZM2G445791 or GRMZM5G864319 or GRMZM2G052389 or GRMZM5G864319 or GRMZM2G052630 or GRMZM5G864319 or GRMZM2G381051 or GRMZM5G864319 or GRMZM2G002959 or GRMZM5G864319 or mlg3 or GRMZM5G864319 or GRMZM2G099666 or GRMZM5G864319 or GRMZM2G419782 or GRMZM5G864319 or GRMZM5G862219 or GRMZM5G864319 or GRMZM2G014136 or GRMZM5G864319 or GRMZM5G820287 or GRMZM5G864319 or GRMZM2G001297 or GRMZM5G864319 or GRMZM2G445791 or GRMZM2G052389 or GRMZM2G052630 or GRMZM2G052389 or GRMZM2G381051 or GRMZM2G052389 or GRMZM2G002959 or GRMZM2G052389 or mlg3 or GRMZM2G052389 or GRMZM2G099666 or GRMZM2G052389 or GRMZM2G419782 or GRMZM2G052389 or GRMZM5G862219 or GRMZM2G052389 or GRMZM2G014136 or GRMZM2G052389 or GRMZM5G820287 or GRMZM2G052389 or GRMZM2G001297 or GRMZM2G052389 or GRMZM2G445791 or GRMZM2G052630 or GRMZM2G381051 or GRMZM2G052630 or GRMZM2G002959 or GRMZM2G052630 or mlg3 or GRMZM2G052630 or GRMZM2G099666 or GRMZM2G052630 or GRMZM2G419782 or GRMZM2G052630 or GRMZM5G862219 or GRMZM2G052630 or GRMZM2G014136 or GRMZM2G052630 or GRMZM5G820287 or GRMZM2G052630 or GRMZM2G001297 or GRMZM2G052630 or GRMZM2G445791 or GRMZM2G381051 or GRMZM2G002959 or GRMZM2G381051 or mlg3 or GRMZM2G381051 or GRMZM2G099666 or GRMZM2G381051 or GRMZM2G419782 or GRMZM2G381051 or GRMZM5G862219 or GRMZM2G381051 or GRMZM2G014136 or GRMZM2G381051 or GRMZM5G820287 or GRMZM2G381051 or GRMZM2G001297 or GRMZM2G381051 or GRMZM2G445791 or GRMZM2G002959 or mlg3 or GRMZM2G002959 or GRMZM2G099666 or GRMZM2G002959 or GRMZM2G419782 or GRMZM2G002959 or GRMZM5G862219 or GRMZM2G002959 or GRMZM2G014136 or GRMZM2G002959 or GRMZM5G820287 or GRMZM2G002959 or GRMZM2G001297 or GRMZM2G002959 or GRMZM2G445791 or mlg3 or GRMZM2G099666 or mlg3 or GRMZM2G419782 or mlg3 or GRMZM5G862219 or mlg3 or GRMZM2G014136 or mlg3 or GRMZM5G820287 or mlg3 or GRMZM2G001297 or mlg3 or GRMZM2G445791 or GRMZM2G099666 or GRMZM2G419782 or GRMZM2G099666 or GRMZM5G862219 or GRMZM2G099666 or GRMZM2G014136 or GRMZM2G099666 or GRMZM5G820287 or GRMZM2G099666 or GRMZM2G001297 or GRMZM2G099666 or GRMZM2G445791 or GRMZM2G419782 or GRMZM5G862219 or GRMZM2G419782 or GRMZM2G014136 or GRMZM2G419782 or GRMZM5G820287 or GRMZM2G419782 or GRMZM2G001297 or GRMZM2G419782 or GRMZM2G445791 or GRMZM5G862219 or GRMZM2G014136 or GRMZM5G862219 or GRMZM5G820287 or GRMZM5G862219 or GRMZM2G001297 or GRMZM5G862219 or GRMZM2G445791 or GRMZM2G014136 or GRMZM5G820287 or GRMZM2G014136 or GRMZM2G001297 or GRMZM2G014136 or GRMZM2G445791 or GRMZM5G820287 or GRMZM2G001297 or GRMZM5G820287 or GRMZM2G445791 or GRMZM2G001297 or GRMZM2G445791

2702. (rev) (MR00595[m]_REV)
   Acrylyl-CoA + NADH + Etf-Reduced -> Propanoyl-CoA + NAD + Electron-Transferring Flavoprotein  (mitochondrion)
   Genes: GRMZM2G110483 or GRMZM2G001415 or GRMZM2G110483 or GRMZM2G020548 or GRMZM2G110483 or GRMZM5G864319 or GRMZM2G110483 or GRMZM2G052389 or GRMZM2G110483 or GRMZM2G052630 or GRMZM2G110483 or GRMZM2G381051 or GRMZM2G110483 or GRMZM2G002959 or GRMZM2G110483 or mlg3 or GRMZM2G110483 or GRMZM2G099666 or GRMZM2G110483 or GRMZM2G419782 or GRMZM2G110483 or GRMZM5G862219 or GRMZM2G110483 or GRMZM2G014136 or GRMZM2G110483 or GRMZM5G820287 or GRMZM2G110483 or GRMZM2G001297 or GRMZM2G110483 or GRMZM2G445791 or GRMZM2G001415 or GRMZM2G020548 or GRMZM2G001415 or GRMZM5G864319 or GRMZM2G001415 or GRMZM2G052389 or GRMZM2G001415 or GRMZM2G052630 or GRMZM2G001415 or GRMZM2G381051 or GRMZM2G001415 or GRMZM2G002959 or GRMZM2G001415 or mlg3 or GRMZM2G001415 or GRMZM2G099666 or GRMZM2G001415 or GRMZM2G419782 or GRMZM2G001415 or GRMZM5G862219 or GRMZM2G001415 or GRMZM2G014136 or GRMZM2G001415 or GRMZM5G820287 or GRMZM2G001415 or GRMZM2G001297 or GRMZM2G001415 or GRMZM2G445791 or GRMZM2G020548 or GRMZM5G864319 or GRMZM2G020548 or GRMZM2G052389 or GRMZM2G020548 or GRMZM2G052630 or GRMZM2G020548 or GRMZM2G381051 or GRMZM2G020548 or GRMZM2G002959 or GRMZM2G020548 or mlg3 or GRMZM2G020548 or GRMZM2G099666 or GRMZM2G020548 or GRMZM2G419782 or GRMZM2G020548 or GRMZM5G862219 or GRMZM2G020548 or GRMZM2G014136 or GRMZM2G020548 or GRMZM5G820287 or GRMZM2G020548 or GRMZM2G001297 or GRMZM2G020548 or GRMZM2G445791 or GRMZM5G864319 or GRMZM2G052389 or GRMZM5G864319 or GRMZM2G052630 or GRMZM5G864319 or GRMZM2G381051 or GRMZM5G864319 or GRMZM2G002959 or GRMZM5G864319 or mlg3 or GRMZM5G864319 or GRMZM2G099666 or GRMZM5G864319 or GRMZM2G419782 or GRMZM5G864319 or GRMZM5G862219 or GRMZM5G864319 or GRMZM2G014136 or GRMZM5G864319 or GRMZM5G820287 or GRMZM5G864319 or GRMZM2G001297 or GRMZM5G864319 or GRMZM2G445791 or GRMZM2G052389 or GRMZM2G052630 or GRMZM2G052389 or GRMZM2G381051 or GRMZM2G052389 or GRMZM2G002959 or GRMZM2G052389 or mlg3 or GRMZM2G052389 or GRMZM2G099666 or GRMZM2G052389 or GRMZM2G419782 or GRMZM2G052389 or GRMZM5G862219 or GRMZM2G052389 or GRMZM2G014136 or GRMZM2G052389 or GRMZM5G820287 or GRMZM2G052389 or GRMZM2G001297 or GRMZM2G052389 or GRMZM2G445791 or GRMZM2G052630 or GRMZM2G381051 or GRMZM2G052630 or GRMZM2G002959 or GRMZM2G052630 or mlg3 or GRMZM2G052630 or GRMZM2G099666 or GRMZM2G052630 or GRMZM2G419782 or GRMZM2G052630 or GRMZM5G862219 or GRMZM2G052630 or GRMZM2G014136 or GRMZM2G052630 or GRMZM5G820287 or GRMZM2G052630 or GRMZM2G001297 or GRMZM2G052630 or GRMZM2G445791 or GRMZM2G381051 or GRMZM2G002959 or GRMZM2G381051 or mlg3 or GRMZM2G381051 or GRMZM2G099666 or GRMZM2G381051 or GRMZM2G419782 or GRMZM2G381051 or GRMZM5G862219 or GRMZM2G381051 or GRMZM2G014136 or GRMZM2G381051 or GRMZM5G820287 or GRMZM2G381051 or GRMZM2G001297 or GRMZM2G381051 or GRMZM2G445791 or GRMZM2G002959 or mlg3 or GRMZM2G002959 or GRMZM2G099666 or GRMZM2G002959 or GRMZM2G419782 or GRMZM2G002959 or GRMZM5G862219 or GRMZM2G002959 or GRMZM2G014136 or GRMZM2G002959 or GRMZM5G820287 or GRMZM2G002959 or GRMZM2G001297 or GRMZM2G002959 or GRMZM2G445791 or mlg3 or GRMZM2G099666 or mlg3 or GRMZM2G419782 or mlg3 or GRMZM5G862219 or mlg3 or GRMZM2G014136 or mlg3 or GRMZM5G820287 or mlg3 or GRMZM2G001297 or mlg3 or GRMZM2G445791 or GRMZM2G099666 or GRMZM2G419782 or GRMZM2G099666 or GRMZM5G862219 or GRMZM2G099666 or GRMZM2G014136 or GRMZM2G099666 or GRMZM5G820287 or GRMZM2G099666 or GRMZM2G001297 or GRMZM2G099666 or GRMZM2G445791 or GRMZM2G419782 or GRMZM5G862219 or GRMZM2G419782 or GRMZM2G014136 or GRMZM2G419782 or GRMZM5G820287 or GRMZM2G419782 or GRMZM2G001297 or GRMZM2G419782 or GRMZM2G445791 or GRMZM5G862219 or GRMZM2G014136 or GRMZM5G862219 or GRMZM5G820287 or GRMZM5G862219 or GRMZM2G001297 or GRMZM5G862219 or GRMZM2G445791 or GRMZM2G014136 or GRMZM5G820287 or GRMZM2G014136 or GRMZM2G001297 or GRMZM2G014136 or GRMZM2G445791 or GRMZM5G820287 or GRMZM2G001297 or GRMZM5G820287 or GRMZM2G445791 or GRMZM2G001297 or GRMZM2G445791

2703. acyl-CoA electron-transfer flavoprotein 2,3-oxidoreductase (fwd) (R00392[m]_FWD)
   Acyl-CoA + Electron-Transferring Flavoprotein -> Etf-Reduced + 2,3-Dehydroacyl-CoA  (mitochondrion)
   Genes: GRMZM2G052630 or GRMZM2G001297

2704. acyl-CoA electron-transfer flavoprotein 2,3-oxidoreductase (rev) (R00392[m]_REV)
   Etf-Reduced + 2,3-Dehydroacyl-CoA -> Acyl-CoA + Electron-Transferring Flavoprotein  (mitochondrion)
   Genes: GRMZM2G052630 or GRMZM2G001297

2705. Electron-transferring-flavoprotein ubiquinone oxidoreductase (rev) (R04433[m]_REV)
   Electron-Transferring Flavoprotein + Ubiquinol -> Etf-Reduced + Ubiquinone  (mitochondrion)
   Genes: GRMZM2G032222

2706. Electron-transferring-flavoprotein ubiquinone oxidoreductase (fwd) (R04433[m]_FWD)
   Etf-Reduced + Ubiquinone -> Electron-Transferring Flavoprotein + Ubiquinol  (mitochondrion)
   Genes: GRMZM2G032222

2707. butanoyl-CoA electron-transfer flavoprotein 2,3-oxidoreductase (R01178[n])
   Etf-Reduced + Crotonoyl-CoA -> Electron-Transferring Flavoprotein + Butanoyl-CoA  (nucleus)
   Genes: GRMZM2G052630

2708. (fwd) (MR00353[n]_FWD)
   Electron-Transferring Flavoprotein + Saturated-Fatty-Acyl-CoA -> Etf-Reduced + 2,3-Dehydroacyl-CoA  (nucleus)
   Genes: GRMZM2G110483 or GRMZM2G001415 or GRMZM2G110483 or GRMZM2G020548 or GRMZM2G110483 or GRMZM5G864319 or GRMZM2G110483 or GRMZM2G052389 or GRMZM2G110483 or GRMZM2G052630 or GRMZM2G110483 or GRMZM2G381051 or GRMZM2G110483 or GRMZM2G002959 or GRMZM2G110483 or mlg3 or GRMZM2G110483 or GRMZM2G099666 or GRMZM2G110483 or GRMZM2G419782 or GRMZM2G110483 or GRMZM5G862219 or GRMZM2G110483 or GRMZM2G014136 or GRMZM2G110483 or GRMZM5G820287 or GRMZM2G110483 or GRMZM2G001297 or GRMZM2G110483 or GRMZM2G445791 or GRMZM2G001415 or GRMZM2G020548 or GRMZM2G001415 or GRMZM5G864319 or GRMZM2G001415 or GRMZM2G052389 or GRMZM2G001415 or GRMZM2G052630 or GRMZM2G001415 or GRMZM2G381051 or GRMZM2G001415 or GRMZM2G002959 or GRMZM2G001415 or mlg3 or GRMZM2G001415 or GRMZM2G099666 or GRMZM2G001415 or GRMZM2G419782 or GRMZM2G001415 or GRMZM5G862219 or GRMZM2G001415 or GRMZM2G014136 or GRMZM2G001415 or GRMZM5G820287 or GRMZM2G001415 or GRMZM2G001297 or GRMZM2G001415 or GRMZM2G445791 or GRMZM2G020548 or GRMZM5G864319 or GRMZM2G020548 or GRMZM2G052389 or GRMZM2G020548 or GRMZM2G052630 or GRMZM2G020548 or GRMZM2G381051 or GRMZM2G020548 or GRMZM2G002959 or GRMZM2G020548 or mlg3 or GRMZM2G020548 or GRMZM2G099666 or GRMZM2G020548 or GRMZM2G419782 or GRMZM2G020548 or GRMZM5G862219 or GRMZM2G020548 or GRMZM2G014136 or GRMZM2G020548 or GRMZM5G820287 or GRMZM2G020548 or GRMZM2G001297 or GRMZM2G020548 or GRMZM2G445791 or GRMZM5G864319 or GRMZM2G052389 or GRMZM5G864319 or GRMZM2G052630 or GRMZM5G864319 or GRMZM2G381051 or GRMZM5G864319 or GRMZM2G002959 or GRMZM5G864319 or mlg3 or GRMZM5G864319 or GRMZM2G099666 or GRMZM5G864319 or GRMZM2G419782 or GRMZM5G864319 or GRMZM5G862219 or GRMZM5G864319 or GRMZM2G014136 or GRMZM5G864319 or GRMZM5G820287 or GRMZM5G864319 or GRMZM2G001297 or GRMZM5G864319 or GRMZM2G445791 or GRMZM2G052389 or GRMZM2G052630 or GRMZM2G052389 or GRMZM2G381051 or GRMZM2G052389 or GRMZM2G002959 or GRMZM2G052389 or mlg3 or GRMZM2G052389 or GRMZM2G099666 or GRMZM2G052389 or GRMZM2G419782 or GRMZM2G052389 or GRMZM5G862219 or GRMZM2G052389 or GRMZM2G014136 or GRMZM2G052389 or GRMZM5G820287 or GRMZM2G052389 or GRMZM2G001297 or GRMZM2G052389 or GRMZM2G445791 or GRMZM2G052630 or GRMZM2G381051 or GRMZM2G052630 or GRMZM2G002959 or GRMZM2G052630 or mlg3 or GRMZM2G052630 or GRMZM2G099666 or GRMZM2G052630 or GRMZM2G419782 or GRMZM2G052630 or GRMZM5G862219 or GRMZM2G052630 or GRMZM2G014136 or GRMZM2G052630 or GRMZM5G820287 or GRMZM2G052630 or GRMZM2G001297 or GRMZM2G052630 or GRMZM2G445791 or GRMZM2G381051 or GRMZM2G002959 or GRMZM2G381051 or mlg3 or GRMZM2G381051 or GRMZM2G099666 or GRMZM2G381051 or GRMZM2G419782 or GRMZM2G381051 or GRMZM5G862219 or GRMZM2G381051 or GRMZM2G014136 or GRMZM2G381051 or GRMZM5G820287 or GRMZM2G381051 or GRMZM2G001297 or GRMZM2G381051 or GRMZM2G445791 or GRMZM2G002959 or mlg3 or GRMZM2G002959 or GRMZM2G099666 or GRMZM2G002959 or GRMZM2G419782 or GRMZM2G002959 or GRMZM5G862219 or GRMZM2G002959 or GRMZM2G014136 or GRMZM2G002959 or GRMZM5G820287 or GRMZM2G002959 or GRMZM2G001297 or GRMZM2G002959 or GRMZM2G445791 or mlg3 or GRMZM2G099666 or mlg3 or GRMZM2G419782 or mlg3 or GRMZM5G862219 or mlg3 or GRMZM2G014136 or mlg3 or GRMZM5G820287 or mlg3 or GRMZM2G001297 or mlg3 or GRMZM2G445791 or GRMZM2G099666 or GRMZM2G419782 or GRMZM2G099666 or GRMZM5G862219 or GRMZM2G099666 or GRMZM2G014136 or GRMZM2G099666 or GRMZM5G820287 or GRMZM2G099666 or GRMZM2G001297 or GRMZM2G099666 or GRMZM2G445791 or GRMZM2G419782 or GRMZM5G862219 or GRMZM2G419782 or GRMZM2G014136 or GRMZM2G419782 or GRMZM5G820287 or GRMZM2G419782 or GRMZM2G001297 or GRMZM2G419782 or GRMZM2G445791 or GRMZM5G862219 or GRMZM2G014136 or GRMZM5G862219 or GRMZM5G820287 or GRMZM5G862219 or GRMZM2G001297 or GRMZM5G862219 or GRMZM2G445791 or GRMZM2G014136 or GRMZM5G820287 or GRMZM2G014136 or GRMZM2G001297 or GRMZM2G014136 or GRMZM2G445791 or GRMZM5G820287 or GRMZM2G001297 or GRMZM5G820287 or GRMZM2G445791 or GRMZM2G001297 or GRMZM2G445791

2709. (rev) (MR00353[n]_REV)
   Etf-Reduced + 2,3-Dehydroacyl-CoA -> Electron-Transferring Flavoprotein + Saturated-Fatty-Acyl-CoA  (nucleus)
   Genes: GRMZM2G110483 or GRMZM2G001415 or GRMZM2G110483 or GRMZM2G020548 or GRMZM2G110483 or GRMZM5G864319 or GRMZM2G110483 or GRMZM2G052389 or GRMZM2G110483 or GRMZM2G052630 or GRMZM2G110483 or GRMZM2G381051 or GRMZM2G110483 or GRMZM2G002959 or GRMZM2G110483 or mlg3 or GRMZM2G110483 or GRMZM2G099666 or GRMZM2G110483 or GRMZM2G419782 or GRMZM2G110483 or GRMZM5G862219 or GRMZM2G110483 or GRMZM2G014136 or GRMZM2G110483 or GRMZM5G820287 or GRMZM2G110483 or GRMZM2G001297 or GRMZM2G110483 or GRMZM2G445791 or GRMZM2G001415 or GRMZM2G020548 or GRMZM2G001415 or GRMZM5G864319 or GRMZM2G001415 or GRMZM2G052389 or GRMZM2G001415 or GRMZM2G052630 or GRMZM2G001415 or GRMZM2G381051 or GRMZM2G001415 or GRMZM2G002959 or GRMZM2G001415 or mlg3 or GRMZM2G001415 or GRMZM2G099666 or GRMZM2G001415 or GRMZM2G419782 or GRMZM2G001415 or GRMZM5G862219 or GRMZM2G001415 or GRMZM2G014136 or GRMZM2G001415 or GRMZM5G820287 or GRMZM2G001415 or GRMZM2G001297 or GRMZM2G001415 or GRMZM2G445791 or GRMZM2G020548 or GRMZM5G864319 or GRMZM2G020548 or GRMZM2G052389 or GRMZM2G020548 or GRMZM2G052630 or GRMZM2G020548 or GRMZM2G381051 or GRMZM2G020548 or GRMZM2G002959 or GRMZM2G020548 or mlg3 or GRMZM2G020548 or GRMZM2G099666 or GRMZM2G020548 or GRMZM2G419782 or GRMZM2G020548 or GRMZM5G862219 or GRMZM2G020548 or GRMZM2G014136 or GRMZM2G020548 or GRMZM5G820287 or GRMZM2G020548 or GRMZM2G001297 or GRMZM2G020548 or GRMZM2G445791 or GRMZM5G864319 or GRMZM2G052389 or GRMZM5G864319 or GRMZM2G052630 or GRMZM5G864319 or GRMZM2G381051 or GRMZM5G864319 or GRMZM2G002959 or GRMZM5G864319 or mlg3 or GRMZM5G864319 or GRMZM2G099666 or GRMZM5G864319 or GRMZM2G419782 or GRMZM5G864319 or GRMZM5G862219 or GRMZM5G864319 or GRMZM2G014136 or GRMZM5G864319 or GRMZM5G820287 or GRMZM5G864319 or GRMZM2G001297 or GRMZM5G864319 or GRMZM2G445791 or GRMZM2G052389 or GRMZM2G052630 or GRMZM2G052389 or GRMZM2G381051 or GRMZM2G052389 or GRMZM2G002959 or GRMZM2G052389 or mlg3 or GRMZM2G052389 or GRMZM2G099666 or GRMZM2G052389 or GRMZM2G419782 or GRMZM2G052389 or GRMZM5G862219 or GRMZM2G052389 or GRMZM2G014136 or GRMZM2G052389 or GRMZM5G820287 or GRMZM2G052389 or GRMZM2G001297 or GRMZM2G052389 or GRMZM2G445791 or GRMZM2G052630 or GRMZM2G381051 or GRMZM2G052630 or GRMZM2G002959 or GRMZM2G052630 or mlg3 or GRMZM2G052630 or GRMZM2G099666 or GRMZM2G052630 or GRMZM2G419782 or GRMZM2G052630 or GRMZM5G862219 or GRMZM2G052630 or GRMZM2G014136 or GRMZM2G052630 or GRMZM5G820287 or GRMZM2G052630 or GRMZM2G001297 or GRMZM2G052630 or GRMZM2G445791 or GRMZM2G381051 or GRMZM2G002959 or GRMZM2G381051 or mlg3 or GRMZM2G381051 or GRMZM2G099666 or GRMZM2G381051 or GRMZM2G419782 or GRMZM2G381051 or GRMZM5G862219 or GRMZM2G381051 or GRMZM2G014136 or GRMZM2G381051 or GRMZM5G820287 or GRMZM2G381051 or GRMZM2G001297 or GRMZM2G381051 or GRMZM2G445791 or GRMZM2G002959 or mlg3 or GRMZM2G002959 or GRMZM2G099666 or GRMZM2G002959 or GRMZM2G419782 or GRMZM2G002959 or GRMZM5G862219 or GRMZM2G002959 or GRMZM2G014136 or GRMZM2G002959 or GRMZM5G820287 or GRMZM2G002959 or GRMZM2G001297 or GRMZM2G002959 or GRMZM2G445791 or mlg3 or GRMZM2G099666 or mlg3 or GRMZM2G419782 or mlg3 or GRMZM5G862219 or mlg3 or GRMZM2G014136 or mlg3 or GRMZM5G820287 or mlg3 or GRMZM2G001297 or mlg3 or GRMZM2G445791 or GRMZM2G099666 or GRMZM2G419782 or GRMZM2G099666 or GRMZM5G862219 or GRMZM2G099666 or GRMZM2G014136 or GRMZM2G099666 or GRMZM5G820287 or GRMZM2G099666 or GRMZM2G001297 or GRMZM2G099666 or GRMZM2G445791 or GRMZM2G419782 or GRMZM5G862219 or GRMZM2G419782 or GRMZM2G014136 or GRMZM2G419782 or GRMZM5G820287 or GRMZM2G419782 or GRMZM2G001297 or GRMZM2G419782 or GRMZM2G445791 or GRMZM5G862219 or GRMZM2G014136 or GRMZM5G862219 or GRMZM5G820287 or GRMZM5G862219 or GRMZM2G001297 or GRMZM5G862219 or GRMZM2G445791 or GRMZM2G014136 or GRMZM5G820287 or GRMZM2G014136 or GRMZM2G001297 or GRMZM2G014136 or GRMZM2G445791 or GRMZM5G820287 or GRMZM2G001297 or GRMZM5G820287 or GRMZM2G445791 or GRMZM2G001297 or GRMZM2G445791